A KEGG organism pathway
Organism: Gemella sp. ND 6198 (Prokaryotes > Bacteria > Bacilli > Gemella)
Projected from a reference pathway through KEGG orthologs, so not all of it need apply to this organism.
Only part of this genome's gene assignments is listed here.

Reaction sequence 1 (genes listed for only part of it):
(1) 5-(2-Hydroxyethyl)-4-methylthiazole => 4-Methyl-5-(2-phosphooxyethyl)thiazole. Reaction R04448.
(2) New starting compound: 4-Amino-5-hydroxymethyl-2-methylpyrimidine => 4-Amino-2-methyl-5-(phosphooxymethyl)pyrimidine. ATP + 4-Amino-5-hydroxymethyl-2-methylpyrimidine <=> ADP + 4-Amino-2-methyl-5-(phosphooxymethyl)pyrimidine (R03471, EC 2.7.1.49). Catalysed by hydroxymethylpyrimidine/phosphomethylpyrimidine kinase: thiD (CG018_04065).
(3) 4-Amino-2-methyl-5-(phosphooxymethyl)pyrimidine => 4-Amino-5-hydroxymethyl-2-methylpyrimidine diphosphate. ATP + 4-Amino-2-methyl-5-(phosphooxymethyl)pyrimidine <=> ADP + 4-Amino-5-hydroxymethyl-2-methylpyrimidine diphosphate (R04509, EC 2.7.4.7). Catalysed by hydroxymethylpyrimidine/phosphomethylpyrimidine kinase: thiD.
(4) 4-Amino-5-hydroxymethyl-2-methylpyrimidine diphosphate + 4-Methyl-5-(2-phosphooxyethyl)thiazole => Thiamin monophosphate. Reaction R03223.

Further reactions:
Adenylyl-[sulfur-carrier protein] => Thiocarboxy-[sulfur-carrier protein]. [Enzyme]-S-sulfanylcysteine + Adenylyl-[sulfur-carrier protein] + Reduced acceptor <=> AMP + Thiocarboxy-[sulfur-carrier protein] + [Enzyme]-cysteine + Acceptor (R07461, EC 2.8.1.4). Catalysed by tRNA uracil 4-sulfurtransferase: CG018_06325.
Thiamin monophosphate => Thiamine. Thiamin monophosphate + H2O <=> Thiamine + Orthophosphate (R02135, EC 3.1.3.100). Catalysed by ribosome biogenesis GTPase / thiamine phosphate phosphatase: rsgA (CG018_06435).
Thiamine => Thiamin diphosphate. ATP + Thiamine <=> AMP + Thiamin diphosphate (R00619, EC 2.7.6.2). Catalysed by thiamine pyrophosphokinase: CG018_06445.
Thiamin diphosphate => Thiamin monophosphate. Thiamin diphosphate + H2O <=> Thiamin monophosphate + Orthophosphate (R00615, EC 3.6.1.-). Catalysed by ribosome biogenesis GTPase / thiamine phosphate phosphatase: rsgA.
Thiamine => 4-Amino-5-hydroxymethyl-2-methylpyrimidine + 5-(2-Hydroxyethyl)-4-methylthiazole. Thiamine + H2O <=> 4-Amino-5-hydroxymethyl-2-methylpyrimidine + 5-(2-Hydroxyethyl)-4-methylthiazole + H+ (R02133, EC 3.5.99.2). Catalysed by thiaminase (transcriptional activator TenA): tenA (CG018_04060).
4-Amino-5-aminomethyl-2-methylpyrimidine => 4-Amino-5-hydroxymethyl-2-methylpyrimidine. 4-Amino-5-aminomethyl-2-methylpyrimidine + H2O <=> 4-Amino-5-hydroxymethyl-2-methylpyrimidine + Ammonia (R09993, EC 3.5.99.2). Catalysed by thiaminase (transcriptional activator TenA): tenA.
[Enzyme]-cysteine + L-Cysteine => [Enzyme]-S-sulfanylcysteine. [Enzyme]-cysteine + L-Cysteine <=> [Enzyme]-S-sulfanylcysteine + L-Alanine (R07460, EC 2.8.1.7). Catalysed by cysteine desulfurase: CG018_06320.

Name of this pathway: Thiamine metabolism - Gemella sp. ND 6198
KEGG pathway geq00730
Class: Metabolism > Metabolism of cofactors and vitamins

Modules complete in this genome:
Thiamine salvage pathway, HMP/HET => TMP (M00899)
